# Biosynthesis of cofactors - Fictibacillus enclensis
KEGG pathway fec01240
Organism: Fictibacillus enclensis (Prokaryotes > Bacteria > Bacilli > Fictibacillus)
The steps and any description are KEGG's general ones. This genome's genes are matched to them by orthology.
Only part of this genome's gene assignments is listed here.
Class: Pathway map

Riboflavin biosynthesis, plants and bacteria, GTP => riboflavin/FMN/FAD (module M00125, complete in this genome)
(1) GTP => 2,5-Diamino-6-(5-phospho-D-ribosylamino)pyrimidin-4(3H)-one. Reaction R00425.
(2) 2,5-Diamino-6-(5-phospho-D-ribosylamino)pyrimidin-4(3H)-one => 5-Amino-6-(5'-phosphoribosylamino)uracil. 2,5-Diamino-6-(5-phospho-D-ribosylamino)pyrimidin-4(3H)-one + H2O <=> 5-Amino-6-(5'-phosphoribosylamino)uracil + Ammonia (R03459, EC 3.5.4.26). Catalysed by diaminohydroxyphosphoribosylaminopyrimidine deaminase / 5-amino-6-(5-phosphoribosylamino)uracil reductase: ribD (QNH15_04695).
(3) 5-Amino-6-(5'-phosphoribosylamino)uracil => 5-Amino-6-(5'-phospho-D-ribitylamino)uracil. 5-Amino-6-(5'-phospho-D-ribitylamino)uracil + NADP+ <=> 5-Amino-6-(5'-phosphoribosylamino)uracil + NADPH + H+ (R03458, EC 1.1.1.193). Catalysed by diaminohydroxyphosphoribosylaminopyrimidine deaminase / 5-amino-6-(5-phosphoribosylamino)uracil reductase: ribD.
(4) 5-Amino-6-(5'-phospho-D-ribitylamino)uracil => 5-Amino-6-(1-D-ribitylamino)uracil. Reaction R07280.
(5) New starting compound: D-Ribulose 5-phosphate => L-3,4-Dihydroxybutan-2-one 4-phosphate. Reaction R07281.
(6) 5-Amino-6-(1-D-ribitylamino)uracil + L-3,4-Dihydroxybutan-2-one 4-phosphate => 6,7-Dimethyl-8-(D-ribityl)lumazine. 5-Amino-6-(1-D-ribitylamino)uracil + L-3,4-Dihydroxybutan-2-one 4-phosphate <=> 6,7-Dimethyl-8-(D-ribityl)lumazine + 2 H2O + Orthophosphate (R04457, EC 2.5.1.78). Catalysed by 6,7-dimethyl-8-ribityllumazine synthase: ribE (QNH15_04815).
(7) 6,7-Dimethyl-8-(D-ribityl)lumazine => Riboflavin. 2 6,7-Dimethyl-8-(D-ribityl)lumazine <=> Riboflavin + 5-Amino-6-(1-D-ribitylamino)uracil (R00066, EC 2.5.1.9). Catalysed by riboflavin synthase: ribE (QNH15_04805).
(8) Riboflavin => FMN. ATP + Riboflavin <=> ADP + FMN (R00549, EC 2.7.1.26). Catalysed by riboflavin kinase / FMN adenylyltransferase: ribF (QNH15_11325), QNH15_22795.
(9) FMN => FAD. ATP + FMN <=> Diphosphate + FAD (R00161, EC 2.7.7.2). Catalysed by riboflavin kinase / FMN adenylyltransferase: ribF, QNH15_22795.

Coenzyme A biosynthesis, pantothenate => CoA (module M00120, complete in this genome)
(1) Pantothenate => D-4'-Phosphopantothenate. ATP + Pantothenate <=> ADP + D-4'-Phosphopantothenate (R03018, EC 2.7.1.33). Catalysed by type I pantothenate kinase: coaA (QNH15_08760).
(2) D-4'-Phosphopantothenate => (R)-4'-Phosphopantothenoyl-L-cysteine. CTP + D-4'-Phosphopantothenate + L-Cysteine <=> CMP + Diphosphate + (R)-4'-Phosphopantothenoyl-L-cysteine (R04231, EC 6.3.2.5). Catalysed by phosphopantothenoylcysteine decarboxylase / phosphopantothenate---cysteine ligase: coaBC (QNH15_10845).
(3) (R)-4'-Phosphopantothenoyl-L-cysteine => Pantetheine 4'-phosphate. (R)-4'-Phosphopantothenoyl-L-cysteine <=> Pantetheine 4'-phosphate + CO2 (R03269, EC 4.1.1.36). Catalysed by phosphopantothenoylcysteine decarboxylase / phosphopantothenate---cysteine ligase: coaBC.
(4) Pantetheine 4'-phosphate => Dephospho-CoA. ATP + Pantetheine 4'-phosphate <=> Diphosphate + Dephospho-CoA (R03035, EC 2.7.7.3). Catalysed by pantetheine-phosphate adenylyltransferase: coaD (QNH15_10535).
(5) Dephospho-CoA => CoA. ATP + Dephospho-CoA <=> ADP + CoA (R00130, EC 2.7.1.24). Catalysed by dephospho-CoA kinase: coaE (QNH15_17410).

Pantothenate biosynthesis, valine/L-aspartate => pantothenate (module M00119, complete in this genome)
(1) L-Valine <=> 3-Methyl-2-oxobutanoic acid. L-Valine + 2-Oxoglutarate <=> 3-Methyl-2-oxobutanoic acid + L-Glutamate (R01214, EC 2.6.1.42). Catalysed by branched-chain amino acid aminotransferase: ilvE (QNH15_17115).
(2) 3-Methyl-2-oxobutanoic acid => 2-Dehydropantoate. 5,10-Methylenetetrahydrofolate + 3-Methyl-2-oxobutanoic acid + H2O <=> Tetrahydrofolate + 2-Dehydropantoate (R01226, EC 2.1.2.11). Catalysed by 3-methyl-2-oxobutanoate hydroxymethyltransferase: panB (QNH15_14220).
(3) 2-Dehydropantoate => (R)-Pantoate. Reaction R02472.
(4) New starting compound: L-Aspartate => beta-Alanine. L-Aspartate <=> beta-Alanine + CO2 (R00489, EC 4.1.1.11). Catalysed by aspartate 1-decarboxylase: panD (QNH15_14210).
(5) (R)-Pantoate + beta-Alanine => Pantothenate. ATP + (R)-Pantoate + beta-Alanine <=> AMP + Diphosphate + Pantothenate (R02473, EC 6.3.2.1). Catalysed by pantoate--beta-alanine ligase: panC (QNH15_14215).

Lipoic acid biosynthesis, animals and bacteria, octanoyl-ACP => dihydrolipoyl-H => dihydrolipoyl-E2 (module M00883, complete in this genome)
(1) Octanoyl-[acp] => [Glycine cleavage system H]-N6-octanoyl-L-lysine. Octanoyl-[acp] + Glycine cleavage system H <=> [Glycine cleavage system H]-N6-octanoyl-L-lysine + Acyl-carrier protein (R12428, EC 2.3.1.181). Catalysed by lipoyl(octanoyl) transferase: QNH15_15135.
(2) [Glycine cleavage system H]-N6-octanoyl-L-lysine => Dihydrolipoylprotein. [Glycine cleavage system H]-N6-octanoyl-L-lysine + [Fe-S] cluster scaffold protein carrying a [4Fe-4S]2+ cluster + 2 S-Adenosyl-L-methionine + 2 Reduced [2Fe-2S] ferredoxin + 8 H+ <=> Dihydrolipoylprotein + [Fe-S] cluster scaffold protein + 2 Hydrogen sulfide + 4 Fe2+ + 2 L-Methionine + 2 5'-Deoxyadenosine + 2 Oxidized [2Fe-2S] ferredoxin (R12424, EC 2.8.1.8). Catalysed by lipoyl synthase: lipA (QNH15_19320).
(3) Dihydrolipoylprotein => Enzyme N6-(dihydrolipoyl)lysine. Dihydrolipoylprotein + Lipoyl-carrier protein E2 <=> Glycine cleavage system H + Enzyme N6-(dihydrolipoyl)lysine (R12432, EC 2.3.1.204). Catalysed by lipoyl-[GcvH]:protein N-lipoyltransferase: QNH15_25405.

Adenine ribonucleotide biosynthesis, IMP => ADP,ATP (module M00049, complete in this genome)
(1) IMP => N6-(1,2-Dicarboxyethyl)-AMP. Reaction R01135.
(2) N6-(1,2-Dicarboxyethyl)-AMP => AMP. N6-(1,2-Dicarboxyethyl)-AMP <=> Fumarate + AMP (R01083, EC 4.3.2.2). Catalysed by adenylosuccinate lyase: purB (QNH15_02135).
(3) AMP => ADP. Reaction R00127 or R00333.
(4) ADP => ATP. ATP + NDP <=> ADP + Nucleoside triphosphate (R00331, EC 2.7.4.6). Catalysed by nucleoside-diphosphate kinase: ndk (QNH15_14345).

Heme biosynthesis, plants and bacteria, glutamate => heme (module M00121, partly present)
(1) L-Glutamate => L-Glutamyl-tRNA(Glu). tRNA(Glu) + L-Glutamate + ATP <=> L-Glutamyl-tRNA(Glu) + Diphosphate + AMP (R05578, EC 6.1.1.24). Catalysed by nondiscriminating glutamyl-tRNA synthetase: gltX (QNH15_00590).
(2) L-Glutamyl-tRNA(Glu) => (S)-4-Amino-5-oxopentanoate. L-Glutamyl-tRNA(Glu) + NADPH + H+ <=> (S)-4-Amino-5-oxopentanoate + tRNA(Glu) + NADP+ (R04109, EC 1.2.1.70). Catalysed by glutamyl-tRNA reductase: hemA (QNH15_17035).
(3) (S)-4-Amino-5-oxopentanoate => 5-Aminolevulinate. 5-Aminolevulinate <=> (S)-4-Amino-5-oxopentanoate (R02272, EC 5.4.3.8). Catalysed by glutamate-1-semialdehyde 2,1-aminomutase: QNH15_04310, QNH15_07135, hemL (QNH15_17010).
(4) 5-Aminolevulinate => Porphobilinogen. 2 5-Aminolevulinate <=> Porphobilinogen + 2 H2O (R00036, EC 4.2.1.24). Catalysed by porphobilinogen synthase: hemB (QNH15_17015).
(5) Porphobilinogen => Hydroxymethylbilane. 4 Porphobilinogen + H2O <=> Hydroxymethylbilane + 4 Ammonia (R00084, EC 2.5.1.61). Catalysed by hydroxymethylbilane synthase: hemC (QNH15_17025).
(6) Hydroxymethylbilane => Uroporphyrinogen III. Reaction R03165.
(7) Uroporphyrinogen III => Coproporphyrinogen III. Uroporphyrinogen III <=> Coproporphyrinogen III + 4 CO2 (R03197, EC 4.1.1.37). Catalysed by uroporphyrinogen decarboxylase: hemE (QNH15_05065).
(8) Coproporphyrinogen III => Protoporphyrinogen IX. Reaction R03220 or R06895.
(9) Protoporphyrinogen IX => Protoporphyrin. Protoporphyrinogen IX + 3 Oxygen <=> Protoporphyrin + 3 Hydrogen peroxide (R03222, EC 1.3.3.4). Catalysed by protoporphyrinogen/coproporphyrinogen III oxidase: hemY (QNH15_05075).
(10) Protoporphyrin => Heme. Protoporphyrin + Fe2+ <=> Heme + 2 H+ (R00310, EC 4.98.1.1). Catalysed by protoporphyrin/coproporphyrin ferrochelatase: hemH (QNH15_05070).

Pimeloyl-ACP biosynthesis, BioC-BioH pathway, malonyl-ACP => pimeloyl-ACP (module M00572, partly present)
(1) Malonyl-[acyl-carrier protein] => Malonyl-[acp] methyl ester. Reaction R09543.
(2) Malonyl-[acp] methyl ester => 3-Ketoglutaryl-[acp] methyl ester. Malonyl-[acp] methyl ester + Malonyl-[acyl-carrier protein] <=> 3-Ketoglutaryl-[acp] methyl ester + CO2 + Acyl-carrier protein (R10115, EC 2.3.1.179). Catalysed by 3-oxoacyl-[acyl-carrier-protein] synthase II: fabF (QNH15_09825).
(3) 3-Ketoglutaryl-[acp] methyl ester => 3-Hydroxyglutaryl-[acp] methyl ester. 3-Ketoglutaryl-[acp] methyl ester + NADPH + H+ <=> 3-Hydroxyglutaryl-[acp] methyl ester + NADP+ (R10116, EC 1.1.1.100). Catalysed by 3-oxoacyl-[acyl-carrier protein] reductase: QNH15_23665.
(4) 3-Hydroxyglutaryl-[acp] methyl ester => Enoylglutaryl-[acp] methyl ester. 3-Hydroxyglutaryl-[acp] methyl ester <=> Enoylglutaryl-[acp] methyl ester + H2O (R10117, EC 4.2.1.59). Catalysed by 3-hydroxyacyl-[acyl-carrier-protein] dehydratase: fabZ (QNH15_24865).
(5) Enoylglutaryl-[acp] methyl ester => Glutaryl-[acp] methyl ester. Enoylglutaryl-[acp] methyl ester + NADPH + H+ <=> Glutaryl-[acp] methyl ester + NADP+ (R10118, EC 1.3.1.10). Catalysed by enoyl-[acyl-carrier protein] reductase I: fabI (QNH15_09985).
(6) Glutaryl-[acp] methyl ester => 3-Ketopimeloyl-[acp] methyl ester. Glutaryl-[acp] methyl ester + Malonyl-[acyl-carrier protein] <=> 3-Ketopimeloyl-[acp] methyl ester + CO2 + Acyl-carrier protein (R10119, EC 2.3.1.179). Catalysed by 3-oxoacyl-[acyl-carrier-protein] synthase II: fabF.
(7) 3-Ketopimeloyl-[acp] methyl ester => 3-Hydroxypimeloyl-[acp] methyl ester. 3-Ketopimeloyl-[acp] methyl ester + NADPH + H+ <=> 3-Hydroxypimeloyl-[acp] methyl ester + NADP+ (R10120, EC 1.1.1.100). Catalysed by 3-oxoacyl-[acyl-carrier protein] reductase: QNH15_23665.
(8) 3-Hydroxypimeloyl-[acp] methyl ester => Enoylpimeloyl-[acp] methyl ester. 3-Hydroxypimeloyl-[acp] methyl ester <=> Enoylpimeloyl-[acp] methyl ester + H2O (R10121, EC 4.2.1.59). Catalysed by 3-hydroxyacyl-[acyl-carrier-protein] dehydratase: fabZ.
(9) Enoylpimeloyl-[acp] methyl ester => Pimeloyl-[acyl-carrier protein] methyl ester. Enoylpimeloyl-[acp] methyl ester + NADPH + H+ <=> Pimeloyl-[acyl-carrier protein] methyl ester + NADP+ (R10122, EC 1.3.1.10). Catalysed by enoyl-[acyl-carrier protein] reductase I: fabI.
(10) Pimeloyl-[acyl-carrier protein] methyl ester => Pimeloyl-[acyl-carrier protein]. Reaction R09725.

Heme biosynthesis, bacteria, glutamyl-tRNA => coproporphyrin III => heme (module M00926, partly present)
(1) L-Glutamyl-tRNA(Glu) => (S)-4-Amino-5-oxopentanoate. Reaction R04109 (hemA), as in step 2 of module M00121.
(2) (S)-4-Amino-5-oxopentanoate => 5-Aminolevulinate. Reaction R02272 (QNH15_04310, QNH15_07135, hemL), as in step 3 of module M00121.
(3) 5-Aminolevulinate => Porphobilinogen. Reaction R00036 (hemB), as in step 4 of module M00121.
(4) Porphobilinogen => Hydroxymethylbilane. Reaction R00084 (hemC), as in step 5 of module M00121.
(5) Hydroxymethylbilane => Uroporphyrinogen III. Reaction R03165.
(6) Uroporphyrinogen III => Coproporphyrinogen III. Reaction R03197 (hemE), as in step 7 of module M00121.
(7) Coproporphyrinogen III => Coproporphyrin III. Coproporphyrinogen III + 3 Oxygen <=> Coproporphyrin III + 3 Hydrogen peroxide (R04178, EC 1.3.3.15). Catalysed by protoporphyrinogen/coproporphyrinogen III oxidase: hemY.
(8) Coproporphyrin III => Fe-coproporphyrin III. Fe-coproporphyrin III + 2 H+ <=> Coproporphyrin III + Fe2+ (R11329, EC 4.99.1.9). Catalysed by protoporphyrin/coproporphyrin ferrochelatase: hemH.
(9) Fe-coproporphyrin III => Heme. Reaction R11522.

Thiamine biosynthesis, prokaryotes, AIR (+ DXP/glycine) => TMP/TPP (module M00895, partly present)
(1) Sulfur-carrier protein => Adenylyl-[sulfur-carrier protein]. Reaction R07459.
(2) Adenylyl-[sulfur-carrier protein] => Thiocarboxy-[sulfur-carrier protein]. [Enzyme]-S-sulfanylcysteine + Adenylyl-[sulfur-carrier protein] + Reduced acceptor <=> AMP + Thiocarboxy-[sulfur-carrier protein] + [Enzyme]-cysteine + Acceptor (R07461, EC 2.8.1.4). Catalysed by tRNA uracil 4-sulfurtransferase: thiI (QNH15_17640).
(3) New starting compound: Glycine => Iminoglycine. Glycine + Oxygen <=> Iminoglycine + Hydrogen peroxide (R07463, EC 1.4.3.19). Catalysed by glycine oxidase: thiO (QNH15_05695).
(4) 1-Deoxy-D-xylulose 5-phosphate + Iminoglycine + Thiocarboxy-[sulfur-carrier protein] => 2-[(2R,5Z)-2-Carboxy-4-methylthiazol-5(2H)-ylidene]ethyl phosphate. 1-Deoxy-D-xylulose 5-phosphate + Iminoglycine + Thiocarboxy-[sulfur-carrier protein] <=> 2-[(2R,5Z)-2-Carboxy-4-methylthiazol-5(2H)-ylidene]ethyl phosphate + Sulfur-carrier protein + 2 H2O (R10247, EC 2.8.1.10). Catalysed by thiazole synthase: QNH15_05705.
(5) 2-[(2R,5Z)-2-Carboxy-4-methylthiazol-5(2H)-ylidene]ethyl phosphate => 2-(2-Carboxy-4-methylthiazol-5-yl)ethyl phosphate. Reaction R09977.
(6) New starting compound: Aminoimidazole ribotide => 4-Amino-2-methyl-5-(phosphooxymethyl)pyrimidine. Aminoimidazole ribotide + S-Adenosyl-L-methionine <=> 4-Amino-2-methyl-5-(phosphooxymethyl)pyrimidine + 5'-Deoxyadenosine + L-Methionine + Formate + CO (R03472, EC 4.1.99.17). Catalysed by phosphomethylpyrimidine synthase: thiC (QNH15_06300).
(7) 4-Amino-2-methyl-5-(phosphooxymethyl)pyrimidine => 4-Amino-5-hydroxymethyl-2-methylpyrimidine diphosphate. ATP + 4-Amino-2-methyl-5-(phosphooxymethyl)pyrimidine <=> ADP + 4-Amino-5-hydroxymethyl-2-methylpyrimidine diphosphate (R04509, EC 2.7.4.7). Catalysed by hydroxymethylpyrimidine/phosphomethylpyrimidine kinase: thiD (QNH15_09070).
(8) 4-Amino-5-hydroxymethyl-2-methylpyrimidine diphosphate + 2-(2-Carboxy-4-methylthiazol-5-yl)ethyl phosphate => Thiamin monophosphate. 4-Amino-5-hydroxymethyl-2-methylpyrimidine diphosphate + 2-(2-Carboxy-4-methylthiazol-5-yl)ethyl phosphate <=> Thiamin monophosphate + Diphosphate + CO2 (R10712, EC 2.5.1.3). Catalysed by thiamine-phosphate pyrophosphorylase: thiE (QNH15_09080).
(9) Thiamin monophosphate => Thiamin diphosphate. ATP + Thiamin monophosphate <=> ADP + Thiamin diphosphate (R00617, EC 2.7.4.16). Catalysed by thiamine-monophosphate kinase: thiL (QNH15_01400).

NAD biosynthesis, aspartate => quinolinate => NAD (module M00115, partly present)
(1) L-Aspartate => Iminoaspartate. L-Aspartate + Oxygen <=> Iminoaspartate + Hydrogen peroxide (R00481, EC 1.4.3.16). Catalysed by L-aspartate oxidase: nadB (QNH15_16865). Alternatively: L-Aspartate + NAD+ <=> Iminoaspartate + NADH + H+ (R07410, EC 1.4.1.21). Catalysed by aspartate dehydrogenase: nadX (QNH15_07445). Alternatively: L-Aspartate + NADP+ <=> Iminoaspartate + NADPH + H+ (R07407, EC 1.4.1.21). Catalysed by aspartate dehydrogenase: nadX.
(2) Iminoaspartate => Quinolinate. Quinolinate + 2 H2O + Orthophosphate <=> Iminoaspartate + Glycerone phosphate (R04292, EC 2.5.1.72). Catalysed by quinolinate synthase: nadA (QNH15_16855).
(3) Quinolinate => Nicotinate D-ribonucleotide. Nicotinate D-ribonucleotide + Diphosphate + CO2 <=> Quinolinate + 5-Phospho-alpha-D-ribose 1-diphosphate (R03348, EC 2.4.2.19). Catalysed by nicotinate-nucleotide pyrophosphorylase (carboxylating): nadC (QNH15_16860).
(4) Nicotinate D-ribonucleotide => Deamino-NAD+. Reaction R03005.
(5) Deamino-NAD+ => NAD+. ATP + Deamino-NAD+ + Ammonia <=> AMP + Diphosphate + NAD+ (R00189, EC 6.3.1.5). Catalysed by NAD+ synthase: nadE (QNH15_12540).

Cobalamin biosynthesis, cobyrinate a,c-diamide => cobalamin (module M00122, partly present)
(1) Cob(II)yrinate a,c diamide => Adenosyl cobyrinate a,c diamide. 2 ATP + 2 Cob(II)yrinate a,c diamide + [Reduced NADPH---hemoprotein reductase] <=> 2 Triphosphate + 2 Adenosyl cobyrinate a,c diamide + [Oxidized NADPH---hemoprotein reductase] (R12184, EC 2.5.1.17). Catalysed by cob(I)alamin adenosyltransferase: cobO (QNH15_07660).
(2) Adenosyl cobyrinate a,c diamide => Adenosyl cobyrinate hexaamide. Reaction R05225.
(3) Adenosyl cobyrinate hexaamide => Adenosyl cobinamide. ATP + Adenosyl cobyrinate hexaamide + (R)-1-Aminopropan-2-ol <=> ADP + Orthophosphate + Adenosyl cobinamide (R07302, EC 6.3.1.10). Catalysed by adenosylcobinamide-phosphate synthase: cbiB (QNH15_21000).
(4) Adenosyl cobinamide => Adenosyl cobinamide phosphate. Reaction R05221 or R06558.
* Alternative to steps 3-4: Adenosyl cobyrinate hexaamide => Adenosyl cobinamide phosphate. Adenosyl cobyrinate hexaamide + D-1-Aminopropan-2-ol O-phosphate + ATP <=> Adenosyl cobinamide phosphate + ADP + Orthophosphate (R06529, EC 6.3.1.10). Catalysed by adenosylcobinamide-phosphate synthase: cbiB.
(5) Adenosyl cobinamide phosphate => Adenosine-GDP-cobinamide. Reaction R05222.
(6) New starting compound: Dimethylbenzimidazole => N1-(5-Phospho-alpha-D-ribosyl)-5,6-dimethylbenzimidazole. Nicotinate D-ribonucleotide + Dimethylbenzimidazole <=> Nicotinate + N1-(5-Phospho-alpha-D-ribosyl)-5,6-dimethylbenzimidazole + H+ (R04148, EC 2.4.2.21). Catalysed by nicotinate-nucleotide--dimethylbenzimidazole phosphoribosyltransferase: cobT (QNH15_04720).
(7) N1-(5-Phospho-alpha-D-ribosyl)-5,6-dimethylbenzimidazole => alpha-Ribazole. Reaction R04594.
(8) Adenosine-GDP-cobinamide + alpha-Ribazole => Cobamide coenzyme. Cobamide coenzyme + GMP <=> Adenosine-GDP-cobinamide + alpha-Ribazole (R05223, EC 2.7.8.26). Catalysed by adenosylcobinamide-GDP ribazoletransferase: cobS (QNH15_20985).

NAD biosynthesis, tryptophan => quinolinate => NAD (module M00912, partly present)
(1) L-Tryptophan => L-Formylkynurenine. L-Tryptophan + Oxygen <=> L-Formylkynurenine (R00678, EC 1.13.11.11). Catalysed by tryptophan 2,3-dioxygenase: kynA (QNH15_22255).
(2) L-Formylkynurenine => L-Kynurenine. L-Formylkynurenine + H2O <=> Formate + L-Kynurenine (R01959, EC 3.5.1.9). Catalysed by arylformamidase: kynB (QNH15_19020).
(3) L-Kynurenine => 3-Hydroxy-L-kynurenine. Reaction R01960.
(4) 3-Hydroxy-L-kynurenine => 3-Hydroxyanthranilate. 3-Hydroxy-L-kynurenine + H2O <=> 3-Hydroxyanthranilate + L-Alanine (R02668, EC 3.7.1.3). Catalysed by kynureninase: kynU (QNH15_19025).
(5) 3-Hydroxyanthranilate => 2-Amino-3-carboxymuconate semialdehyde. Reaction R02665.
(6) 2-Amino-3-carboxymuconate semialdehyde => Quinolinate. Quinolinate + H2O <=> 2-Amino-3-carboxymuconate semialdehyde (R04293). Non-enzymatic.
(7) Quinolinate => Nicotinate D-ribonucleotide. Reaction R03348 (nadC), as in step 3 of module M00115.
(8) Nicotinate D-ribonucleotide => Deamino-NAD+. Reaction R03005.
(9) Deamino-NAD+ => NAD+. Reaction R00189 (nadE), as in step 5 of module M00115.

Menaquinone biosynthesis, futalosine pathway (module M00930, partly present)
(1) Chorismate => 3-[(1-Carboxyvinyl)oxy]benzoate. Chorismate <=> 3-[(1-Carboxyvinyl)oxy]benzoate + H2O (R10666, EC 4.2.1.151). Catalysed by chorismate dehydratase: QNH15_14355.
(2) 3-[(1-Carboxyvinyl)oxy]benzoate => 6-Amino-6-deoxyfutalosine. S-Adenosyl-L-methionine + 3-[(1-Carboxyvinyl)oxy]benzoate + H2O <=> 6-Amino-6-deoxyfutalosine + L-Methionine + HCO3- (R10667, EC 2.5.1.120). Catalysed by aminodeoxyfutalosine synthase: mqnE (QNH15_19205).
(3) 6-Amino-6-deoxyfutalosine => Futalosine. Reaction R10695.
(4) Futalosine => Dehypoxanthine futalosine. Futalosine + H2O <=> Dehypoxanthine futalosine + Hypoxanthine (R08587, EC 3.2.2.26). Catalysed by futalosine hydrolase: QNH15_08170.
(5) Dehypoxanthine futalosine => Cyclic dehypoxanthine futalosine. Dehypoxanthine futalosine + S-Adenosyl-L-methionine <=> Cyclic dehypoxanthine futalosine + 5'-Deoxyadenosine + L-Methionine (R08588, EC 1.21.98.1). Catalysed by cyclic dehypoxanthinyl futalosine synthase: mqnC (QNH15_17365).
(6) Cyclic dehypoxanthine futalosine => 1,4-Dihydroxy-6-naphthoate. Cyclic dehypoxanthine futalosine <=> 1,4-Dihydroxy-6-naphthoate + Glycerone (R08589, EC 4.1.99.29). Catalysed by 5,8-dihydroxy-2-naphthoate synthase: QNH15_08175.

Pyrimidine ribonucleotide biosynthesis, UMP => UDP/UTP,CDP/CTP (module M00052, partly present)
(1) UMP <=> UDP. ATP + UMP <=> ADP + UDP (R00158, EC 2.7.4.22). Catalysed by uridylate kinase: pyrH (QNH15_11245).
(2) UDP <=> UTP. ATP + UDP <=> ADP + UTP (R00156, EC 2.7.4.6). Catalysed by nucleoside-diphosphate kinase: ndk.
(3) UTP => CTP. Reaction R00571 or R00573.
(4) CTP <=> CDP. ATP + CDP <=> ADP + CTP (R00570, EC 2.7.4.6). Catalysed by nucleoside-diphosphate kinase: ndk.

Molybdenum cofactor biosynthesis, GTP => molybdenum cofactor (module M00880, partly present)
(1) GTP => (8S)-3',8-Cyclo-7,8-dihydroguanosine 5'-triphosphate. GTP + S-Adenosyl-L-methionine + Reduced acceptor <=> (8S)-3',8-Cyclo-7,8-dihydroguanosine 5'-triphosphate + 5'-Deoxyadenosine + L-Methionine + Acceptor (R09394, EC 4.1.99.22). Catalysed by GTP 3',8-cyclase: moaA (QNH15_15170).
(2) (8S)-3',8-Cyclo-7,8-dihydroguanosine 5'-triphosphate => Precursor Z. (8S)-3',8-Cyclo-7,8-dihydroguanosine 5'-triphosphate + H2O <=> Precursor Z + Diphosphate (R11372, EC 4.6.1.17). Catalysed by cyclic pyranopterin monophosphate synthase: moaC (QNH15_01430).
(3) Precursor Z => Molybdopterin. Precursor Z + 2 Thiocarboxy-[sulfur-carrier protein] <=> Molybdopterin + 2 Sulfur-carrier protein (R09395, EC 2.8.1.12). Catalysed by molybdopterin synthase catalytic subunit: QNH15_09725.
(4) Molybdopterin => Adenylated molybdopterin. Reaction R09726.
(5) Adenylated molybdopterin => Molybdoenzyme molybdenum cofactor. Reaction R09735.

C1-unit interconversion, prokaryotes (module M00140, partly present)
(1) Tetrahydrofolate => 5,10-Methylenetetrahydrofolate. 5,10-Methylenetetrahydrofolate + Glycine + H2O <=> Tetrahydrofolate + L-Serine (R00945, EC 2.1.2.1). Catalysed by glycine hydroxymethyltransferase: glyA (QNH15_25105).
(2) 5,10-Methylenetetrahydrofolate <=> 5,10-Methenyltetrahydrofolate. Reaction R01220.
(3) 5,10-Methenyltetrahydrofolate <=> 10-Formyltetrahydrofolate. Reaction R01655.
(4) 10-Formyltetrahydrofolate => Tetrahydrofolate. Tetrahydrofolate + Formate + ATP <=> ADP + Orthophosphate + 10-Formyltetrahydrofolate (R00943, EC 6.3.4.3). Catalysed by formate--tetrahydrofolate ligase: QNH15_12385.

Further reactions
* Uroporphyrinogen III => Precorrin 2. 2 S-Adenosyl-L-methionine + Uroporphyrinogen III <=> 2 S-Adenosyl-L-homocysteine + Precorrin 2 (R03194, EC 2.1.1.107). Catalysed by uroporphyrin-III C-methyltransferase: cobA (QNH15_07655), cobA (QNH15_20500).
* Cobalt-sirohydrochlorin => Cobalt-factor III. Cobalt-sirohydrochlorin + S-Adenosyl-L-methionine <=> Cobalt-factor III + S-Adenosyl-L-homocysteine (R05808, EC 2.1.1.151). Catalysed by precorrin-2/cobalt-factor-2 C20-methyltransferase: cobI (QNH15_07630).
* Cobalt-factor III => Cobalt-precorrin 4. S-Adenosyl-L-methionine + Cobalt-factor III + Reduced acceptor <=> S-Adenosyl-L-homocysteine + Cobalt-precorrin 4 + Acceptor (R11580, EC 2.1.1.272). Catalysed by cobalt-factor III methyltransferase: cobJ (QNH15_07600).
* Cobalt-precorrin 4 => Cobalt-precorrin 5A. Cobalt-precorrin 4 + S-Adenosyl-L-methionine <=> Cobalt-precorrin 5A + S-Adenosyl-L-homocysteine (R05810, EC 2.1.1.271). Catalysed by precorrin-4/cobalt-precorrin-4 C11-methyltransferase: cobM (QNH15_07635).
* Cobalt-precorrin 5B => Cobalt-precorrin 6. Cobalt-precorrin 5B + S-Adenosyl-L-methionine <=> Cobalt-precorrin 6 + S-Adenosyl-L-homocysteine (R07773, EC 2.1.1.195). Catalysed by cobalt-precorrin-5B (C1)-methyltransferase: QNH15_07620.
* Cobalt-precorrin 6 => Cobalt-dihydro-precorrin 6. Cobalt-precorrin 6 + NADH + H+ <=> Cobalt-dihydro-precorrin 6 + NAD+ (R05812, EC 1.3.1.106). Catalysed by precorrin-6A/cobalt-precorrin-6A reductase: cobK (QNH15_07610).
* Cobalt-dihydro-precorrin 6 => Cobalt-precorrin 7. Cobalt-dihydro-precorrin 6 + S-Adenosyl-L-methionine <=> Cobalt-precorrin 7 + S-Adenosyl-L-homocysteine + CO2 (R07774, EC 2.1.1.196). Catalysed by precorrin-6B C5,15-methyltransferase / cobalt-precorrin-6B C5,C15-methyltransferase: cbiE (QNH15_07625).
* Cobalt-precorrin 7 => Cobalt-precorrin 8. Cobalt-precorrin 7 + S-Adenosyl-L-methionine <=> Cobalt-precorrin 8 + S-Adenosyl-L-homocysteine (R07775, EC 2.1.1.289). Catalysed by precorrin-6B C5,15-methyltransferase / cobalt-precorrin-6B C5,C15-methyltransferase: cbiE.
* (1R,6R)-6-Hydroxy-2-succinylcyclohexa-2,4-diene-1-carboxylate => 2-Succinylbenzoate. 2-Succinylbenzoate + H2O <=> (1R,6R)-6-Hydroxy-2-succinylcyclohexa-2,4-diene-1-carboxylate (R04031, EC 4.2.1.113). Catalysed by o-succinylbenzoate synthase: menC (QNH15_11675).
* 1,4-Dihydroxy-2-naphthoyl-CoA => 1,4-Dihydroxy-2-naphthoate. 1,4-Dihydroxy-2-naphthoyl-CoA + H2O <=> 1,4-Dihydroxy-2-naphthoate + CoA (R07262, EC 3.1.2.28). Catalysed by 1,4-dihydroxy-2-naphthoyl-CoA hydrolase: QNH15_22690.
* Precorrin 2 => Precorrin 3A. S-Adenosyl-L-methionine + Precorrin 2 <=> S-Adenosyl-L-homocysteine + Precorrin 3A + H+ (R03948, EC 2.1.1.130). Catalysed by precorrin-2/cobalt-factor-2 C20-methyltransferase: cobI.
* Precorrin 4 => Precorrin 5. S-Adenosyl-L-methionine + Precorrin 4 <=> S-Adenosyl-L-homocysteine + Precorrin 5 (R05181, EC 2.1.1.133). Catalysed by precorrin-4/cobalt-precorrin-4 C11-methyltransferase: cobM.
* Precorrin 6X => Precorrin 6Y. Precorrin 6Y + NADP+ <=> Precorrin 6X + NADPH + H+ (R05150, EC 1.3.1.54). Catalysed by precorrin-6A/cobalt-precorrin-6A reductase: cobK.
* Precorrin 6Y => Precorrin 8X. 2 S-Adenosyl-L-methionine + Precorrin 6Y <=> 2 S-Adenosyl-L-homocysteine + Precorrin 8X + CO2 (R05149, EC 2.1.1.132). Catalysed by precorrin-6B C5,15-methyltransferase / cobalt-precorrin-6B C5,C15-methyltransferase: cbiE.
* 1,4-Dihydroxy-2-naphthoate + all-trans-Polyprenyl diphosphate => Demethylmenaquinol. all-trans-Polyprenyl diphosphate + 1,4-Dihydroxy-2-naphthoate <=> Demethylmenaquinol + Diphosphate + CO2 (R10757, EC 2.5.1.74). Catalysed by 1,4-dihydroxy-2-naphthoate polyprenyltransferase: menA (QNH15_16595).
* Demethylmenaquinol => Menaquinol. Demethylmenaquinol + S-Adenosyl-L-methionine <=> Menaquinol + S-Adenosyl-L-homocysteine (R09736, EC 2.1.1.163). Catalysed by demethylmenaquinone methyltransferase / 2-methoxy-6-polyprenyl-1,4-benzoquinol methylase: QNH15_14365.
* 4-Hydroxybenzoate + all-trans-Polyprenyl diphosphate => 4-Hydroxy-3-polyprenylbenzoate. all-trans-Polyprenyl diphosphate + 4-Hydroxybenzoate <=> 4-Hydroxy-3-polyprenylbenzoate + Diphosphate (R05000, EC 2.5.1.39). Catalysed by 4-hydroxybenzoate polyprenyltransferase: QNH15_14360.
* 4-Hydroxy-3-polyprenylbenzoate => 2-Polyprenylphenol. 2-Polyprenylphenol + CO2 <=> 4-Hydroxy-3-polyprenylbenzoate (R04985, EC 4.1.1.98). Catalysed by flavin prenyltransferase: QNH15_02570, QNH15_08865, QNH15_11965, QNH15_18305.
* 2-Methoxy-6-all-trans-polyprenyl-1,4-benzoquinol => 5-Methoxy-2-methyl-3-(all-trans-polyprenyl)benzene-1,4-diol. S-Adenosyl-L-methionine + 2-Methoxy-6-all-trans-polyprenyl-1,4-benzoquinol <=> S-Adenosyl-L-homocysteine + 5-Methoxy-2-methyl-3-(all-trans-polyprenyl)benzene-1,4-diol (R09737, EC 2.1.1.201). Catalysed by demethylmenaquinone methyltransferase / 2-methoxy-6-polyprenyl-1,4-benzoquinol methylase: QNH15_14365.
* D-Fructose 6-phosphate => D-Mannose 6-phosphate. D-Mannose 6-phosphate <=> D-Fructose 6-phosphate (R00772, EC 5.3.1.8). Catalysed by mannose-6-phosphate isomerase: manA (QNH15_24725).
* 7,8-Dihydroneopterin => 6-(Hydroxymethyl)-7,8-dihydropterin. 7,8-Dihydroneopterin <=> Glycolaldehyde + 6-(Hydroxymethyl)-7,8-dihydropterin (R03504, EC 4.1.2.25). Catalysed by 7,8-dihydroneopterin aldolase/epimerase/oxygenase: folB (QNH15_00425).
* 6-(Hydroxymethyl)-7,8-dihydropterin => Dihydropteroate. 6-(Hydroxymethyl)-7,8-dihydropterin + 4-Aminobenzoate <=> Dihydropteroate + H2O (R03066, EC 2.5.1.15). Catalysed by dihydropteroate synthase: folP (QNH15_00420).
* 6-Hydroxymethyl-7,8-dihydropterin diphosphate => Dihydropteroate. 6-Hydroxymethyl-7,8-dihydropterin diphosphate + 4-Aminobenzoate <=> Diphosphate + Dihydropteroate (R03067, EC 2.5.1.15). Catalysed by dihydropteroate synthase: folP.
* Dihydropteroate => Dihydrofolate. ATP + Dihydropteroate + L-Glutamate <=> ADP + Orthophosphate + Dihydrofolate (R02237, EC 6.3.2.12, 6.3.2.17). Catalysed by dihydrofolate synthase / folylpolyglutamate synthase: QNH15_16970.
* D-Glucose 1-phosphate => UDP-glucose. UTP + D-Glucose 1-phosphate <=> Diphosphate + UDP-glucose (R00289, EC 2.7.7.9). Catalysed by UTP--glucose-1-phosphate uridylyltransferase: galU (QNH15_07065), galU (QNH15_21365), galU (QNH15_23905).
* UDP-glucose => UDP-glucuronate. UDP-glucose + H2O + 2 NAD+ <=> UDP-glucuronate + 2 NADH + 2 H+ (R00286, EC 1.1.1.22). Catalysed by UDPglucose 6-dehydrogenase: QNH15_10100, QNH15_23835.
* 2-Oxo-3-hydroxy-4-phosphobutanoate <=> O-Phospho-4-hydroxy-L-threonine. O-Phospho-4-hydroxy-L-threonine + 2-Oxoglutarate <=> 2-Oxo-3-hydroxy-4-phosphobutanoate + L-Glutamate (R05085, EC 2.6.1.52). Catalysed by phosphoserine aminotransferase: serC (QNH15_05005).
* Thiamin monophosphate => Thiamine. Thiamin monophosphate + H2O <=> Thiamine + Orthophosphate (R02135, EC 3.1.3.1). Catalysed by alkaline phosphatase: QNH15_08185.
* L-Glutamine => Carbamoyl phosphate. 2 ATP + L-Glutamine + HCO3- + H2O <=> 2 ADP + Orthophosphate + L-Glutamate + Carbamoyl phosphate (R00575, EC 6.3.5.5). Catalysed by carbamoyl-phosphate synthase small subunit: QNH15_10785.
* Orotate + 5-Phospho-alpha-D-ribose 1-diphosphate => Orotidine 5'-phosphate. Orotidine 5'-phosphate + Diphosphate <=> Orotate + 5-Phospho-alpha-D-ribose 1-diphosphate (R01870, EC 2.4.2.10). Catalysed by orotate phosphoribosyltransferase: pyrE (QNH15_10810).
* Orotidine 5'-phosphate => UMP. Orotidine 5'-phosphate <=> UMP + CO2 (R00965, EC 4.1.1.23). Catalysed by orotidine-5'-phosphate decarboxylase: pyrF (QNH15_10805).
* Dethiobiotin => Biotin. Dethiobiotin + Sulfur donor + 2 S-Adenosyl-L-methionine + 2 e- + 2 H+ <=> Biotin + 2 L-Methionine + 2 5'-Deoxyadenosine (R01078, EC 2.8.1.6). Catalysed by biotin synthase: bioB (QNH15_17200).
* (2R)-O-Phospho-3-sulfolactate => (2R)-3-Sulfolactate. (2R)-O-Phospho-3-sulfolactate + H2O <=> (2R)-3-Sulfolactate + Orthophosphate (R05789, EC 3.1.3.71). Catalysed by 2-phosphosulfolactate phosphatase: QNH15_13030.
* 3-Aminopropanal => beta-Alanine. 3-Aminopropanal + NAD+ + H2O <=> beta-Alanine + NADH + H+ (R00904, EC 1.2.1.3). Catalysed by aldehyde dehydrogenase (NAD+): QNH15_03740, QNH15_04900, QNH15_22700.
* [Lipoyl-carrier protein E2]-N6-octanoyl-L-lysine => Enzyme N6-(dihydrolipoyl)lysine. [Lipoyl-carrier protein E2]-N6-octanoyl-L-lysine + [Fe-S] cluster scaffold protein carrying a [4Fe-4S]2+ cluster + 2 S-Adenosyl-L-methionine + 2 Reduced [2Fe-2S] ferredoxin + 8 H+ <=> Enzyme N6-(dihydrolipoyl)lysine + [Fe-S] cluster scaffold protein + 2 Hydrogen sulfide + 4 Fe2+ + 2 L-Methionine + 2 5'-Deoxyadenosine + 2 Oxidized [2Fe-2S] ferredoxin (R12423, EC 2.8.1.8). Catalysed by lipoyl synthase: lipA.
* D-Ribose 5-phosphate + D-Glyceraldehyde 3-phosphate + L-Glutamine => Pyridoxal phosphate. D-Ribose 5-phosphate + D-Glyceraldehyde 3-phosphate + L-Glutamine <=> Pyridoxal phosphate + L-Glutamate + 3 H2O + Orthophosphate (R10089, EC 4.3.3.6). Catalysed by pyridoxal 5'-phosphate synthase pdxS subunit: pdxS (QNH15_00070); pyridoxal 5'-phosphate synthase pdxT subunit: pdxT (QNH15_00075).
* 7,8-Dihydroneopterin 3'-triphosphate => 7,8-Dihydroneopterin. 7,8-Dihydroneopterin 3'-triphosphate + 3 H2O <=> 7,8-Dihydroneopterin + 3 Orthophosphate (R04620, EC 3.1.3.1). Catalysed by alkaline phosphatase: QNH15_08185.
* 4-Amino-4-deoxychorismate => 4-Aminobenzoate. 4-Amino-4-deoxychorismate <=> 4-Aminobenzoate + Pyruvate (R05553, EC 4.1.3.38). Catalysed by 4-amino-4-deoxychorismate lyase: pabC (QNH15_00415).
* Phylloquinone => Phylloquinol. Phylloquinone + NADH + H+ <=> Phylloquinol + NAD+ (R03816, EC 1.6.5.2). Catalysed by NAD(P)H dehydrogenase (quinone): QNH15_09445; NAD(P)H dehydrogenase (quinone): QNH15_03345, wrbA (QNH15_07035).
* Heme => Heme O. Heme + H2O + trans,trans-Farnesyl diphosphate <=> Heme O + Diphosphate (R07411, EC 2.5.1.141). Catalysed by heme o synthase: cyoE (QNH15_05960), cyoE (QNH15_10435).
* GTP => 7,8-Dihydroneopterin 3'-triphosphate. GTP + H2O <=> 7,8-Dihydroneopterin 3'-triphosphate + Formate (R00424, EC 3.5.4.16). Catalysed by GTP cyclohydrolase IA: folE (QNH15_14380).
* 7,8-Dihydroneopterin 3'-triphosphate => 6-Pyruvoyltetrahydropterin. 7,8-Dihydroneopterin 3'-triphosphate <=> 6-Pyruvoyltetrahydropterin + Triphosphate (R04286, EC 4.2.3.12). Catalysed by 6-pyruvoyltetrahydropterin/6-carboxytetrahydropterin synthase: queD (QNH15_17810).
* 4-Methyl-5-(2-phosphooxyethyl)thiazole + 4-Amino-5-hydroxymethyl-2-methylpyrimidine diphosphate => Thiamin monophosphate. 4-Amino-5-hydroxymethyl-2-methylpyrimidine diphosphate + 4-Methyl-5-(2-phosphooxyethyl)thiazole <=> Diphosphate + Thiamin monophosphate (R03223, EC 2.5.1.3). Catalysed by thiamine-phosphate pyrophosphorylase: thiE.
* Menaquinone => Menaquinol. Menaquinone + H+ + NADH <=> Menaquinol + NAD+ (R02964, EC 1.6.5.2). Catalysed by NAD(P)H dehydrogenase (quinone): QNH15_09445; NAD(P)H dehydrogenase (quinone): QNH15_03345, wrbA.
* Tetrahydrofolate <=> THF-L-glutamate. ATP + Tetrahydrofolate + L-Glutamate <=> ADP + Orthophosphate + THF-L-glutamate (R00942, EC 6.3.2.17). Catalysed by dihydrofolate synthase / folylpolyglutamate synthase: QNH15_16970.
* Thiamine => 5-(2-Hydroxyethyl)-4-methylthiazole + 4-Amino-5-hydroxymethyl-2-methylpyrimidine. Thiamine + H2O <=> 4-Amino-5-hydroxymethyl-2-methylpyrimidine + 5-(2-Hydroxyethyl)-4-methylthiazole + H+ (R02133, EC 3.5.99.2). Catalysed by thiaminase (transcriptional activator TenA): tenA (QNH15_05720).
* 4-Amino-5-hydroxymethyl-2-methylpyrimidine => 4-Amino-2-methyl-5-(phosphooxymethyl)pyrimidine. ATP + 4-Amino-5-hydroxymethyl-2-methylpyrimidine <=> ADP + 4-Amino-2-methyl-5-(phosphooxymethyl)pyrimidine (R03471, EC 2.7.1.49). Catalysed by hydroxymethylpyrimidine/phosphomethylpyrimidine kinase: thiD.
* 5-(2-Hydroxyethyl)-4-methylthiazole => 4-Methyl-5-(2-phosphooxyethyl)thiazole. ATP + 5-(2-Hydroxyethyl)-4-methylthiazole <=> ADP + 4-Methyl-5-(2-phosphooxyethyl)thiazole (R04448, EC 2.7.1.50). Catalysed by hydroxyethylthiazole kinase: thiM (QNH15_09075).
* Enzyme N6-(dihydrolipoyl)lysine <=> Enzyme N6-(lipoyl)lysine. Enzyme N6-(dihydrolipoyl)lysine + NAD+ <=> Enzyme N6-(lipoyl)lysine + NADH + H+ (R07618, EC 1.8.1.4). Catalysed by dihydrolipoyl dehydrogenase: lpdA (QNH15_05260), lpdA (QNH15_10330), lpdA (QNH15_13675), lpdA (QNH15_14950).
* Pyridoxal <=> Pyridoxal phosphate. ATP + Pyridoxal <=> ADP + Pyridoxal phosphate (R00174, EC 2.7.1.35). Catalysed by pyridoxine kinase: pdxK (QNH15_03870).
* L-Methionine => S-Adenosyl-L-methionine. Orthophosphate + Diphosphate + S-Adenosyl-L-methionine <=> ATP + L-Methionine + H2O (R00177, EC 2.5.1.6). Catalysed by S-adenosylmethionine synthetase: metK (QNH15_17975).
* Cob(I)alamin => Cobamide coenzyme. ATP + Cob(I)alamin <=> Triphosphate + Cobamide coenzyme (R01492, EC 2.5.1.17). Catalysed by cob(I)alamin adenosyltransferase: cobO.
* Pyridoxine <=> Pyridoxine phosphate. ATP + Pyridoxine <=> ADP + Pyridoxine phosphate (R01909, EC 2.7.1.35). Catalysed by pyridoxine kinase: pdxK.
* Reduced FMN => Dimethylbenzimidazole. Reduced FMN + Oxygen <=> Dimethylbenzimidazole + D-Erythrose 4-phosphate + H2O (R09083, EC 1.13.11.79). Catalysed by 5,6-dimethylbenzimidazole synthase: bluB (QNH15_04725).
* THF-polyglutamate <=> THF-polyglutamate. ATP + THF-polyglutamate(n) + L-Glutamate <=> ADP + Orthophosphate + THF-polyglutamate(n+1) (R04241, EC 6.3.2.17). Catalysed by dihydrofolate synthase / folylpolyglutamate synthase: QNH15_16970.

Other genes on the map
* folK (QNH15_00430): 2-amino-4-hydroxy-6-hydroxymethyldihydropteridine diphosphokinase [K00950; EC 2.7.6.3]

Modules complete in this genome
* Riboflavin biosynthesis, plants and bacteria, GTP => riboflavin/FMN/FAD (M00125)
* Adenine ribonucleotide biosynthesis, IMP => ADP,ATP (M00049)
* Pantothenate biosynthesis, valine/L-aspartate => pantothenate (M00119)
* Coenzyme A biosynthesis, pantothenate => CoA (M00120)
* Lipoic acid biosynthesis, animals and bacteria, octanoyl-ACP => dihydrolipoyl-H => dihydrolipoyl-E2 (M00883)
* Pyridoxal phosphate biosynthesis, R5P + glyceraldehyde-3P + glutamine => pyridoxal-P (M00916)
